Pathway: Degradation of aromatic compounds - Phoxinus phoxinus (Eurasian minnow)
KEGG pathway pphx01220
Organism: Phoxinus phoxinus (Eurasian minnow)
Projected from a reference pathway through KEGG orthologs, so not all of it need apply to this organism.
Only part of this genome's gene assignments is listed here.
Class: Pathway map

[Reactions]
- epsilon-Caprolactone => 6-Hydroxyhexanoic acid. epsilon-Caprolactone + H2O <=> 6-Hydroxyhexanoic acid (R03751, EC 3.1.1.17). Catalysed by gluconolactonase: rgn (307007486).
- 6-Hydroxyhexanoic acid => Adipate semialdehyde. 6-Hydroxyhexanoic acid + NADP+ <=> Adipate semialdehyde + NADPH + H+ (R05231, EC 1.1.1.2). Catalysed by alcohol dehydrogenase (NADP+): akr1a1a (306995251), akr1a1b (307007336).
